One subsystem of Gut microbiome atlas model msp_0140, a genome-scale metabolic model of Klebsiella oxytoca (metagenomic species pangenome msp_0140): 3 reactions.
The model file names no subsystems; reactions are grouped by the subsystem or pathway that their identifiers have in BiGG, VMH, KEGG or MetaCyc, so a group may be only a fragment of its pathway.

reaction | equation | compartment | EC | gene rule | PMID
rxn07804 | 2 NADPH + 2 H+ + Trinitrotoluene → H2O + 2 NADP + 4-Hydroxylamino-2,6-dinitrotoluene | cytosol | 1.-.-.- | - | -
rxn07807 | 2 NADH + 2 H+ + Trinitrotoluene → H2O + 2 NAD + 4-Hydroxylamino-2,6-dinitrotoluene | cytosol | 1.-.-.- | - | -
rxn07832 | 2 NADH + 2 H+ + Trinitrotoluene ⇌ H2O + 2 NAD + 2-Hydroxylamino-4,6-dinitrotoluene | cytosol | 1.-.-.- | - | -

Subsystem: Nitrotoluene degradation